bin_43_metaspades (gzampieri/coco_paper): Valine, leucine, and isoleucine metabolism
Organism: an organism or community that the file does not name
15 reactions and 12 genes.
The model file names no subsystems; reactions are grouped by the subsystem or pathway that their identifiers have in BiGG, VMH, KEGG or MetaCyc, so a group may be only a fragment of its pathway.

reaction | equation | compartment | EC | gene rule | PMID
ACLS: Acetolactate synthase | H+ + 2 Pyruvate → (S)-2-Acetolactate + CO2 | cytosol | 2.2.1.6 | bin_43_metaspades__1_393 or bin_43_metaspades__2_778 or (bin_43_metaspades__1_393 and bin_43_metaspades__1_394) or (bin_43_metaspades__2_778 and bin_43_metaspades__2_779) | -
KARA1: Ketol-acid reductoisomerase (2,3-dihydroxy-3-methylbutanoate) | (R)-2,3-Dihydroxy-3-methylbutanoate + NADP+ ⇌ (S)-2-Acetolactate + H+ + NADPH | cytosol | 1.1.1.86 | bin_43_metaspades__1_395 | -
DHAD1: Dihydroxy-acid dehydratase (2,3-dihydroxy-3-methylbutanoate) | (R)-2,3-Dihydroxy-3-methylbutanoate → 3-Methyl-2-oxobutanoate + H2O | cytosol | 4.2.1.9 | bin_43_metaspades__5_20 | -
IPPS: 2-isopropylmalate synthase | 3-Methyl-2-oxobutanoate + Acetyl-CoA + H2O → 3-Carboxy-3-hydroxy-4-methylpentanoate + CoA + H+ | cytosol | 2.3.3.13 | bin_43_metaspades__4_58 | -
IPPMIb: 2-isopropylmalate hydratase | 2-Isopropylmaleate + H2O ⇌ 3-Carboxy-3-hydroxy-4-methylpentanoate | cytosol | 4.2.1.33 | bin_43_metaspades__2_782 and bin_43_metaspades__2_783 | -
VALTA: Valine transaminase | 2-Oxoglutarate + L-Valine ⇌ 3-Methyl-2-oxobutanoate + L-Glutamate | cytosol | 2.6.1.6 | bin_43_metaspades__1_521 | -
ILETA: Isoleucine transaminase | 2-Oxoglutarate + L-Isoleucine ⇌ (S)-3-Methyl-2-oxopentanoate + L-Glutamate | cytosol | 2.6.1.42 | bin_43_metaspades__1_521 | -
LEUTAi: Leucine transaminase (irreversible) | 4-Methyl-2-oxopentanoate + L-Glutamate → 2-Oxoglutarate + L-Leucine | cytosol | 2.6.1.67 | bin_43_metaspades__1_521 | -
IPMD: 3-isopropylmalate dehydrogenase | 3-Carboxy-2-hydroxy-4-methylpentanoate + NAD+ → 3-Carboxy-4-methyl-2-oxopentanoate + H+ + NADH | cytosol | 1.1.1.85 | bin_43_metaspades__2_784 | -
OMCDC: 2-Oxo-4-methyl-3-carboxypentanoate decarboxylation | 3-Carboxy-4-methyl-2-oxopentanoate + H+ → 4-Methyl-2-oxopentanoate + CO2 | cytosol | 1.1.1.85 | none (spontaneous) | -
IPPMIa: 3-isopropylmalate dehydratase | 3-Carboxy-2-hydroxy-4-methylpentanoate ⇌ 2-Isopropylmaleate + H2O | cytosol | 4.2.1.33 | bin_43_metaspades__2_782 and bin_43_metaspades__2_783 | -
THRD_L: L-threonine deaminase | L-Threonine → 2-Oxobutanoate + Ammonium | cytosol | 4.3.1.19 | bin_43_metaspades__2_440 | -
ACHBS: 2-aceto-2-hydroxybutanoate synthase | 2-Oxobutanoate + H+ + Pyruvate → (S)-2-Aceto-2-hydroxybutanoate + CO2 | cytosol | 2.2.1.6 | bin_43_metaspades__1_393 or bin_43_metaspades__2_778 or (bin_43_metaspades__1_393 and bin_43_metaspades__1_394) or (bin_43_metaspades__2_778 and bin_43_metaspades__2_779) | -
KARA2: Ketol-acid reductoisomerase (2-Acetolactate) | (S)-2-Aceto-2-hydroxybutanoate + H+ + NADPH ⇌ (R)-2,3-Dihydroxy-3-methylpentanoate + NADP+ | cytosol | 1.1.1.86 | bin_43_metaspades__1_395 | -
DHAD2: Dihydroxy-acid dehydratase (2,3-dihydroxy-3-methylpentanoate) | (R)-2,3-Dihydroxy-3-methylpentanoate → (S)-3-Methyl-2-oxopentanoate + H2O | cytosol | 4.2.1.9 | bin_43_metaspades__5_20 | -